Amino sugar and nucleotide sugar metabolism in Mycoplasmopsis canis PG 14
Subsystem of KBase model GCF_001553195.1, a genome-scale metabolic model of Mycoplasmopsis canis PG 14. It holds 6 reactions and 3 genes.
The model file names no subsystems; reactions are grouped by the subsystem or pathway that their identifiers have in BiGG, VMH, KEGG or MetaCyc, so a group may be only a fragment of its pathway.

reaction | equation | compartment | EC | gene rule | PMID
N-Acetyl-D-glucosamine-6-phosphate amidohydrolase | H2O + N-Acetyl-D-glucosamine 6-phosphate <=> Acetate + D-Glucosamine phosphate | cytosol | 3.5.1.25 | AXW82_RS01450 | -
D-glucosamine-6-phosphate aminohydrolase (ketol isomerizing) | H2O + D-Glucosamine phosphate <=> NH3 + D-fructose-6-phosphate | cytosol | 3.5.99.6 | AXW82_RS01455 | -
chitobiose N-acetylglucosaminohydrolase | H2O + Chitobiose => 2 N-Acetyl-D-glucosamine | cytosol | 3.2.1.52 | AXW82_RS01240 | -
Phosphoenolpyruvate:UDP-N-acetyl-D-glucosamine 1-carboxyvinyl-transferase | UDP-N-acetylglucosamine + Phosphoenolpyruvate => Phosphate + UDP-N-acetylglucosamine enolpyruvate | cytosol | 2.5.1.7 | - | -
UDP-N-acetylmuramate:NADP+ oxidoreductase | NADPH + H+ + UDP-N-acetylglucosamine enolpyruvate => NADP + UDP-MurNAc | cytosol | 1.1.1.158, 1.3.1.98 | - | -
ATP:N-acetyl-D-glucosamine 6-phosphotransferase | ADP + H+ + N-Acetyl-D-glucosamine 6-phosphate => ATP + N-Acetyl-D-glucosamine | cytosol | 2.7.1.59 | - | -

Genes: AXW82_RS01450, AXW82_RS01455, AXW82_RS01240